One subsystem of Generated by homology with MetaCyc database (JunGeng/Microbiota-D3), a genome-scale metabolic model of Parabacteroides merdae ATCC 43184: 3 reactions and 4 genes.

- preQ1 + 16S rRNA guanine => guanine + a 7-aminomethyl-7-deazaguanine at position 34 of a tRNA containing GUN anticodon in the system. tRNA-guanine transglycosylase (EC 2.4.2.29), encoded by tgt [WP_005638710.1].
- S-Adenosyl-L-methionine + a 7-aminomethyl-7-deazaguanine at position 34 of a tRNA containing GUN anticodon => adenine + L-methionine + H+ + a tRNA epoxyqueuosine in the system. tRNA preQ134 S-adenosylmethionine ribosyltransferase-isomerase (EC 2.4.99.17), encoded by queA [WP_005634677.1] or DY317_RS03630 [WP_005650333.1].
- A(H2) + a tRNA epoxyqueuosine => an oxidized electron carrier + H2O + a queuosine34 in tRNA in the system. epoxyqueuosine reductase (EC 1.17.99.6), encoded by queG [WP_005649825.1].

Subsystem: queuosine biosynthesis